Archaeal Lipids in an organism or community that the file does not name
Subsystem of 2016_04_11_model (PriceLab/metnetsViz), a genome-scale metabolic model of an organism or community that the file does not name. It holds 16 reactions and 12 genes.

1. (S)-3-Hydroxy-3-methylglutaryl-CoA acetoacetyl-CoA-lyase, EC 2.3.3.10, 4.1.3.5
   Acetyl-CoA + H2O + Acetoacetyl-CoA → H+ + CoA + HMG-CoA  (cytosol)
   Genes: mmp1211

2. (R)-Mevalonate:NADP+ oxidoreductase (CoA acylating), EC 1.1.1.34
   2 H+ + 2 NADPH + HMG-CoA → CoA + 2 NADP + Mevalonic acid  (cytosol)
   Genes: mmp0087

3. ATP:(R)-mevalonate 5-phosphotransferase, EC 2.7.1.36
   ATP + Mevalonic acid ⇌ ADP + 5-phosphomevalonate  (cytosol)
   Genes: mmp1335

4. 5-diphosphomevalonate carboxylase, EC 4.1.1.33
   5-phosphomevalonate ⇌ CO2 + Isopentenyl phosphate  (cytosol)

5. Isopentenyl phosphate kinase
   Phosphate + Isopentenyl phosphate ⇌ Isopentenyldiphosphate  (cytosol)
   Genes: mmp1645

6. trans,trans-Farnesyl-diphosphate:isopentenyl-diphosphate, EC 2.5.1.29
   Isopentenyldiphosphate + Farnesyldiphosphate → PPi + Geranylgeranyl diphosphate  (cytosol)
   Genes: mmp0045

7. Geranylgeranylglyceryl phosphate synthase, EC 2.5.1.41
   Geranylgeranyl diphosphate + Glycerol-3-phosphate ⇌ PPi + sn-3-O-(Geranylgeranyl)glycerol 1-phosphate  (cytosol)
   Genes: mmp0007

8. Geranylgeranyl diphosphate:sn-3-O-(geranylgeranyl)glycerol, EC 2.5.1.42
   Geranylgeranyl diphosphate + sn-3-O-(Geranylgeranyl)glycerol 1-phosphate ⇌ PPi + 2,3-Bis-O-(geranylgeranyl)glycerol 1-phosphate  (cytosol)
   Genes: mmp1677

9. CTP:2,3-bis-O-(geranylgeranyl)-sn-glycerol-1-phosphatecytidylyltransferase, EC 2.7.7.67
   CTP + 2,3-Bis-O-(geranylgeranyl)glycerol 1-phosphate ⇌ PPi + CDP-2,3-bis-O-(geranylgeranyl)-sn-glycerol  (cytosol)
   Genes: mmp1698

10. Archaetidylserine synthase
   L-Serine + CDP-2,3-bis-O-(geranylgeranyl)-sn-glycerol ⇌ CMP + Archaetidylserine[c0]  (cytosol)
   Genes: mmp1171

11. Archaetidylserine Digeranylgeranylglycerophospholipid reductase
   8 H2 + Archaetidylserine[c0] ⇌ Saturated_Archaetidylserine[c0]  (cytosol)
   Genes: mmp0388

12. CDP-Archaeol Digeranylgeranylglycerophospholipid reductase
   8 H2 + CDP-2,3-bis-O-(geranylgeranyl)-sn-glycerol ⇌ Saturated_CDP-archaeol[c0]  (cytosol)
   Genes: mmp0388

13. Isopentenyl-diphosphate delta3-delta2-isomerase, EC 5.3.3.2
   Isopentenyldiphosphate ⇌ DMAPP  (cytosol)
   Genes: mmp0043

14. Dimethylallyl-diphosphate:isopentenyl-diphosphate, EC 2.5.1.1, 2.5.1.10, 2.5.1.29
   Isopentenyldiphosphate + DMAPP ⇌ PPi + Geranyldiphosphate  (cytosol)
   Genes: mmp0045

15. Geranyl-diphosphate:isopentenyl-diphosphate geranyltrans-transferase, EC 2.5.1.1, 2.5.1.10, 2.5.1.29
   Isopentenyldiphosphate + Geranyldiphosphate ⇌ PPi + Farnesyldiphosphate  (cytosol)
   Genes: mmp0045

16. sn-Glycerol-3-phosphate:NAD+ 2-oxidoreductase, EC 1.1.1.8, 1.1.1.94, 1.1.1.261
   H+ + NADH + Glycerone-phosphate ⇌ NAD + Glycerol-3-phosphate  (cytosol)
   Genes: mmp0225

Genes: mmp0045, mmp1335, mmp0043, mmp1211, mmp0225, mmp0087, mmp1645, mmp0007, mmp1677, mmp1698, mmp1171, mmp0388